One subsystem of The Consensus Genome-Scale Metabolic Model of Yeast (hongzhonglu/digital_cell_course), a genome-scale metabolic model of Saccharomyces cerevisiae S288C: 8 reactions.

reaction | equation | compartment | EC | gene rule | PMID
1-phosphatidyl-1D-myo-inositol 3-phosphate (1-16:0, 2-16:1) transport, vacuolar membrane-Golgi membrane | 1-phosphatidyl-1D-myo-inositol 3-phosphate (1-16:0, 2-16:1) [vacuolar membrane] <=> 1-phosphatidyl-1D-myo-inositol 3-phosphate (1-16:0, 2-16:1) [Golgi membrane] | several | - | - | -
1-phosphatidyl-1D-myo-inositol 3-phosphate (1-16:1, 2-16:1) transport, vacuolar membrane-Golgi membrane | 1-phosphatidyl-1D-myo-inositol 3-phosphate (1-16:1, 2-16:1) [vacuolar membrane] <=> 1-phosphatidyl-1D-myo-inositol 3-phosphate (1-16:1, 2-16:1) [Golgi membrane] | several | - | - | -
1-phosphatidyl-1D-myo-inositol 3-phosphate (1-18:0, 2-16:1) transport, vacuolar membrane-Golgi membrane | 1-phosphatidyl-1D-myo-inositol 3-phosphate (1-18:0, 2-16:1) [vacuolar membrane] <=> 1-phosphatidyl-1D-myo-inositol 3-phosphate (1-18:0, 2-16:1) [Golgi membrane] | several | - | - | -
1-phosphatidyl-1D-myo-inositol 3-phosphate (1-18:1, 2-16:1) transport, vacuolar membrane-Golgi membrane | 1-phosphatidyl-1D-myo-inositol 3-phosphate (1-18:1, 2-16:1) [vacuolar membrane] <=> 1-phosphatidyl-1D-myo-inositol 3-phosphate (1-18:1, 2-16:1) [Golgi membrane] | several | - | - | -
1-phosphatidyl-1D-myo-inositol 3-phosphate (1-16:0, 2-18:1) transport, vacuolar membrane-Golgi membrane | 1-phosphatidyl-1D-myo-inositol 3-phosphate (1-16:0, 2-18:1) [vacuolar membrane] <=> 1-phosphatidyl-1D-myo-inositol 3-phosphate (1-16:0, 2-18:1) [Golgi membrane] | several | - | - | -
1-phosphatidyl-1D-myo-inositol 3-phosphate (1-16:1, 2-18:1) transport, vacuolar membrane-Golgi membrane | 1-phosphatidyl-1D-myo-inositol 3-phosphate (1-16:1, 2-18:1) [vacuolar membrane] <=> 1-phosphatidyl-1D-myo-inositol 3-phosphate (1-16:1, 2-18:1) [Golgi membrane] | several | - | - | -
1-phosphatidyl-1D-myo-inositol 3-phosphate (1-18:0, 2-18:1) transport, vacuolar membrane-Golgi membrane | 1-phosphatidyl-1D-myo-inositol 3-phosphate (1-18:0, 2-18:1) [vacuolar membrane] <=> 1-phosphatidyl-1D-myo-inositol 3-phosphate (1-18:0, 2-18:1) [Golgi membrane] | several | - | - | -
1-phosphatidyl-1D-myo-inositol 3-phosphate (1-18:1, 2-18:1) transport, vacuolar membrane-Golgi membrane | 1-phosphatidyl-1D-myo-inositol 3-phosphate (1-18:1, 2-18:1) [vacuolar membrane] <=> 1-phosphatidyl-1D-myo-inositol 3-phosphate (1-18:1, 2-18:1) [Golgi membrane] | several | - | - | -

Subsystem: Transport [vm, gm]